O-Antigen repeat unit biosynthesis - Synechococcus sp. WH 7803
KEGG pathway syx00542
Organism: Synechococcus sp. WH 7803 (Prokaryotes > Bacteria > Cyanobacteriota > Synechococcus)
Derived from the reference map by orthology, which does not show that the pathway is active here.
Class: Metabolism > Glycan biosynthesis and metabolism

Genes
SynWH7803_0304: Glycosyltransferase [K02851; EC 2.7.8.33, 2.7.8.35]
